beta-Alanine metabolism in Butyricimonas virosa DSM 23226
Subsystem of AGORA 1.03 Butyricimonas virosa DSM 23226, a genome-scale metabolic model of Butyricimonas virosa DSM 23226. It holds 4 reactions and 4 genes.

- 4-Aminobutanal + H2O + NAD+ => 4-Aminobutanoate + 2 H+ + NADH in the cytosol. Aminobutyraldehyde Dehydrogenase (EC 1.2.1.-, 1.2.1.19, 1.2.1.3), encoded by g.207074.CDS.2054 or g.207074.CDS.1111.
- 4-Aminobutanal + H2O + NADP+ <=> 4-Aminobutanoate + 2 H+ + NADPH in the cytosol. 4-Aminobutyraldehyde:nad[c]+ oxidoreductase, encoded by g.207074.CDS.2054.
- L-aspartate(1-) + H+ => beta-alanine + CO2 in the cytosol. Aspartate 1-Decarboxylase (EC 4.1.1.11, 4.1.1.15), encoded by g.207074.CDS.3030 or g.207074.CDS.2414.
- beta-Aminopropion aldehyde + H2O + NAD+ => beta-alanine + 2 H+ + NADH in the cytosol. Beta-Aminopropion Aldehyde:NAD+ Oxidoreductase, encoded by g.207074.CDS.2054.